Comamonas testosteroni S28 (Dengtongchu/Genome-metabolic-model): genome-scale metabolic model of Comamonas testosteroni
File Comamonas testosteroni S28.xml in the GitHub repository Dengtongchu/Genome-metabolic-model.

The model has 3355 reactions, 2158 metabolites and 1355 genes. Metabolites by compartment: cytosol 1229, periplasm 482, extracellular space 447.
The model file names no subsystems; reactions are grouped by the subsystem or pathway that their identifiers have in BiGG, VMH, KEGG or MetaCyc, so a group may be only a fragment of its pathway.

Subsystems (reactions, genes):
- Reactions with no subsystem: 455, 21
- Transport, Inner Membrane: 365, 195
- Transport, Outer Membrane Porin: 278, 5
- Transport: 155, 111
- Fatty Acid Metabolism: 139, 14
- Alternate Carbon Metabolism: 134, 112
- Cofactor and Prosthetic Group Biosynthesis: 134, 130
- Glycerophospholipid metabolism: 123, 21
- Nucleotide Salvage Pathway: 113, 98
- Transport, Outer Membrane: 105, 20
- Inorganic Ion Transport and Metabolism: 89, 90
- PHAs Metabolism: 83, 2
- Membrane Lipid Metabolism: 57, 41
- Arginine and proline metabolism: 43, 38
- Oxidative Phosphorylation: 42, 74
- Cell Envelope Biosynthesis: 41, 33
- Transport, extracellular: 36, 25
- Murein Recycling: 34, 34
- Cholesterol degradation: 29, 23
- Purine and Pyrimidine Biosynthesis: 29, 34
- Transport, ABC system: 28, 39
- Valine, leucine, and isoleucine metabolism: 25, 30
- Amino Acid Metabolism: 25, 4
- Tyrosine, Tryptophan, and Phenylalanine Metabolism: 22, 27
- Nitrogen metabolism: 20, 14
- Aromatic Compounds Degradation, B Ketoadipate pathway: 19, 12
- Methionine Metabolism: 19, 24
- Exchange and demand reactions: 19, 0
- Transport, solvent extrusion: 19, 14
- Glycolysis / Gluconeogenesis: 18, 23
- Citric Acid Cycle: 17, 21
- Threonine and Lysine Metabolism: 17, 19
- Histidine metabolism: 17, 19
- Butanoate metabolism: 16, 21
- Pyruvate metabolism: 16, 19
- Cysteine Metabolism: 16, 28
- Iron uptake and metabolism: 15, 15
- Alternate Carbon and Nitrogen source, Dipeptide Metabolism: 14, 2
- Aromatic Compounds Degradation, Toluene Pathway: 14, 1
- Murein Biosynthesis: 13, 13
- Aromatic Compound degradation: 13, 6
- Lysine metabolism: 12, 11
- Lipids: 12, 7
- Amino acids and related molecules: 12, 6
- Folate Metabolism: 11, 14
- ATP-driven transport: 11, 13
- Alternate Carbon and Nitrogen source, Amines and Polyamines Metabolism: 11, 7
- Xenobiotic tolerance: 11, 6
- Pentose phosphate pathway: 11, 9
- Alternate Carbon and Nitrogen source, D Amino acids Metabolism: 10, 2
- Valine, leucine and isoleucine degradation: 9, 22
- Glycine and Serine Metabolism: 9, 15
- Alanine and Aspartate Metabolism: 9, 17
- Carbohydrates and related molecules: 9, 5
- Alternate Carbon, Levulinate Metabolism: 8, 2
- Propanoate metabolism: 8, 10
- Cofactor and Prosthetic Group Metabolism: 8, 11
- Anaplerotic Reactions: 8, 9
- Metabolite Repair: 8, 2
- 4 hydroxyphenylacetate catabolism: 7, 5
- Fatty Acid Degradation: 7, 10
- Nucleotide Metabolism: 7, 3
- Sulfur metabolism: 7, 6
- Phenylalanine, tyrosine and tryptophan biosynthesis: 7, 7
- Fatty acid activation: 7, 6
- Phosphate and sulfur: 7, 1
- Glutamate metabolism: 7, 8
- Tyrosine metabolism: 6, 8
- Nucleotides and nucleic acids: 6, 4
- Glyoxylate Metabolism: 6, 6
- Aromatic Compounds Degradation, Nicotinic acid pathway: 6, 7
- Alternate Carbon, Ascorbate and Aldarate Metabolism: 5, 2
- Other Amino Acid Metabolism: 5, 5
- Nucleotides: 5, 4
- Glycine, serine and threonine metabolism: 5, 4
- Alternate Carbon and Nitrogen source, Nucleotide Metabolism: 5, 4
- Methylglyoxal Metabolism: 5, 13
- Heavy Metal Tolerance: 5, 4
- Pyrimidine catabolism: 5, 4
- Pyrimidine metabolism: 5, 3
- Central Metabolism: 4, 5
- Aromatic Acid Breakdown: 4, 3
- Secondary transporters: 4, 2
- Selenoamino acid metabolism: 4, 2
- Vitamins and Cofactor Biosynthesis: 4, 2
- Redox Metabolism: 4, 5
- Starch and sucrose metabolism: 4, 1
- NAD Metabolism: 4, 6
- Fatty acid synthesis: 4, 5
- Aromatic Compounds Degradation, Gallic acid Metabolism: 4, 4
- Glyoxylate and dicarboxylate metabolism: 4, 12
- Glycolysis: 3, 4
- Fructose and mannose metabolism: 3, 1
- Amino acid metabolism: Valine, Leucine and Isoleucine biosynthesis: 3, 4
- Riboflavin metabolism: 3, 3
- Transport of unknown mechanism: 3, 0
- Phosphonate and phosphinate metabolism: 3, 1
- Purine metabolism: 3, 3
- Purine metabolism (De novo): 3, 4
- TCA cycle: 3, 3
- Tryptophan metabolism: 3, 4
- Lysine degradation: 3, 2
- Nicotinate and nicotinamide metabolism: 3, 2
- Oxidoreduction of electron transfer metabolites: 3, 3
- Aromatic Compounds Degradation, Phenylacetyl CoA Catabolom: 3, 1
- Energy Metabolism: 3, 2
- PEP-dependent transporter: 3, 2
- Alternate Carbon source: 3, 0
- Glutathione metabolism: 3, 1
- Terpenoid backbone biosynthesis: 3, 4
- Inorganic polyphosphates metabolism: 3, 2
- Stickland Reaction: 3, 1
- Benzoate degradation: 2, 7
- Purine synthesis: 2, 1
- aminophosphonate metabolism: 2, 1
- Glycerolipid metabolism: 2, 6
- 1 2 Propanediol Catabolism: 2, 2
- Carbohydrate Metabolism: 2, 1
- beta-Alanine metabolism: 2, 3
- ROS Detoxification: 2, 5
- Cell Envelope Biosynthesis, Cellulose Metabolism: 2, 0
- Folate biosynthesis: 2, 1
- Membrane bioenergetics: 2, 1
- Channel-type facilitator: 2, 2
- Biomass and maintenance functions: 2, 2
- Vitamin B6 metabolism: 2, 2
- Phenylalanine metabolism: 2, 2
- Phosphonate and phosphate metabolism: 2, 1
- Pentose and glucuronate interconversions: 2, 1
- Thiamine metabolism: 2, 2
- Aminosugar metabolism: 2, 2
- Alanine, aspartate and glutamate metabolism: 1, 1
- Urea cycle and metabolism of amino groups: 1, 2
- Cofactor and Prosthetic Group Biosynthesis, Thiamine Metabolism: 1, 0
- PHB byosynthesis: 1, 1
- Aminosugars metabolism: 1, 0
- Vitamins & Cofactor Biosynthesis: 1, 0
- Coenzymes and prosthetic groups: 1, 2
- IMP Biosynthesis: 1, 1
- Ubiquinone Biosynthesis: 1, 1
- Cofactor and Prosthetic Group Biosynthesis, Pantothenate and CoA Biosynthesis: 1, 1
- Urea cycle/amino group metabolism: 1, 1
- Alternate Carbon and Nitrogen source, Ectoine Metabolism: 1, 1
- Other function: 1, 1
- Carbon metabolism: 1, 3
- Sulfite metabolism: 1, 5
- Lysine biosynthesis: 1, 1
- One carbon pool by folate: 1, 0
- Methionine Salvage: 1, 0
- Methane metabolism: 1, 9
- Photosynthesis: 1, 2
- Vitamin B12 and protoheme metabolism: 1, 0
- Membrane Metabolism: 1, 0
- Amino acid metabolism: Alanine, Aspartate and Glutamate metabolism: 1, 1
- Lipid Metabolism: 1, 0
- Calvin cycle/Pentose phosphate pathway: 1, 1
- Diffusion: 1, 0
- Fatty acid elongation: 1, 1
- L-alpha-aminoadipic acid (L-AAA) biosynthesis: 1, 0
- Cofactor and Prosthetic Group Biosynthesis, Terpenoid backbone biosynthesis: 1, 1
- Cysteine and methionine metabolism: 1, 1
- Inositol Metabolism: 1, 1
- D-Arginine and D-ornithine metabolism: 1, 1
- Pantothenate and CoA biosynthesis: 1, 1
- Porphyrin and chlorophyll metabolism: 1, 1
- Gluconeogenesis: 1, 1
- Glyoxylate Biosynthesis: 1, 0
- Aromatic Compounds Degradation, Homogentisate pathway: 1, 1
- Translation: 1, 2
- Pyridoxine Metabolism: 1, 1
- superoxide radicals degradation: 1, 0
- Cell Wall/Membrane/Envelope Metabolism: 1, 1
- UREA CYCLE: 1, 8

Biomass reaction Biomass reaction: 0.000223 10-Formyltetrahydrofolate + 0.513689 L-Alanine + 0.000223 S-Adenosyl-L-methionine + 0.295792 L-Arginine + 0.241055 L-Asparagine + 0.241055 L-Aspartate + 54.1248 ATP + 0.005205 Calcium + 0.005205 Chloride + 0.000576 Coenzyme A + 0.0001 Co2+ + 0.133508 CTP + 0.000709 Copper + 0.09158 L-Cysteine + 0.026166 DATP + 0.027017 DCTP + 0.027017 DGTP + 0.026166 DTTP + 0.000223 Flavin adenine dinucleotide oxidized + 0.006715 Fe2+ + 0.007808 Iron (Fe3+) + 0.26316 L-Glutamine + 0.26316 L-Glutamate + 0.612638 Glycine + 0.215096 GTP + 48.6015 H2O + 0.094738 L-Histidine + 0.290529 L-Isoleucine + 0.195193 Potassium + 0.450531 L-Leucine + 0.343161 L-Lysine + 0.153686 L-Methionine + 0.008675 Magnesium + 0.000223 5,10-Methylenetetrahydrofolate + 0.000691 Manganese + 0.0001 Menaquinol 8 + 0.001831 Nicotinamide adenine dinucleotide + 0.000447 Nicotinamide adenine dinucleotide phosphate + 0.185265 L-Phenylalanine + 0.221055 L-Proline + 0.000223 Pyridoxal 5'-phosphate + 0.000223 Riboflavin C17H20N4O6 + 0.215792 L-Serine + 0.004338 Sulfate + 0.000223 5,6,7,8-Tetrahydrofolate + 0.000223 Thiamine diphosphate + 0.253687 L-Threonine + 0.056843 L-Tryptophan + 0.137896 L-Tyrosine + 0.1 Undecaprenyl-diphospho-N-acetylmuramoyl-(N-acetylglucosamine)-L-ala-D-glu-meso-2,6-diaminopimeloyl-D-ala-D-ala + 0.144104 UTP + 0.423162 L-Valine + 0.000341 Zinc => 53.95 ADP + 53.95 H+ + 53.9457 Phosphate + 0.773903 Diphosphate